One subsystem of Bacillus anthracis str. 'Ames Ancestor' SEED model (ModelSEED/ProjectNotebooks), a genome-scale metabolic model of Bacillus anthracis str. 'Ames Ancestor': 10 reactions and 9 genes.

1. 1-Deoxy-D-xylulose-5-phosphate pyruvate-lyase (carboxylating), EC 2.2.1.7
   Pyruvate + H+ + Glyceraldehyde3-phosphate → CO2 + 1-deoxy-D-xylulose5-phosphate  (cytosol)
   Genes: peg.4363

2. 1-Deoxy-D-xylulose-5-phosphate isomeroreductase, EC 1.1.1.267
   NADP + 2-C-methyl-D-erythritol4-phosphate ⇌ NADPH + H+ + 1-deoxy-D-xylulose5-phosphate  (cytosol)
   Genes: (peg.3427) or (peg.3936)

3. isopentenyl-diphosphate:NAD(P)+ oxidoreductase, EC 1.17.1.2
   NADPH + H+ + 1-Hydroxy-2-methyl-2-butenyl 4-diphosphate → H2O + NADP + Isopentenyldiphosphate  (cytosol)
   Genes: peg.4469

4. Isopentenyl-diphosphate delta3-delta2-isomerase, EC 5.3.3.2
   Isopentenyldiphosphate ⇌ DMAPP  (cytosol)
   Genes: peg.1706

5. di-trans,poly-cis-Decaprenyl-diphosphate:isopentenyl-diphosphate, EC 2.5.1.31
   7 Isopentenyldiphosphate + trans,trans,cis-Geranylgeranyl diphosphate → 7 PPi + Bactoprenyl diphosphate  (cytosol)
   Genes: peg.3938

6. Farnesyl diphosphate:Isopentenyl diphosphate farnesyl transferase, EC 2.5.1.-
   Isopentenyldiphosphate + Farnesyldiphosphate → PPi + trans,trans,cis-Geranylgeranyl diphosphate  (cytosol)
   Genes: peg.3938

7. dimethyallyl diphosphate:NADP+ oxidoreductase, EC 1.17.1.2
   NADPH + H+ + 1-Hydroxy-2-methyl-2-butenyl 4-diphosphate → H2O + NADP + DMAPP  (cytosol)
   Genes: peg.4469

8. CTP: 2-C-Methyl-D-erythritol 4-phosphate cytidylyltransferase, EC 2.7.7.60
   CTP + 2-C-methyl-D-erythritol4-phosphate ⇌ PPi + 4--cytidine5-diphospho-2-C-methyl-D-erythritol  (cytosol)
   Genes: peg.389

9. ATP: 4-(Cytidine 5'-diphospho)-2-C-methyl-D-erythritol, EC 2.7.1.148
   ATP + 4--cytidine5-diphospho-2-C-methyl-D-erythritol ⇌ ADP + 2-phospho-4--cytidine5-diphospho-2-C-methyl-D-erythritol  (cytosol)
   Genes: peg.348

10. 2-Phospho-4-(cytidine 5'-diphospho)-2-C-methyl-D-erythritol, EC 4.6.1.12
   2-phospho-4--cytidine5-diphospho-2-C-methyl-D-erythritol ⇌ CMP + 2-C-methyl-D-erythritol2-4-cyclodiphosphate  (cytosol)
   Genes: peg.390

Genes: peg.390, peg.1706, peg.4363, peg.348, peg.3938, peg.4469, peg.3427, peg.3936, peg.389

Subsystem: Mevalonate Branch of Isoprenoid Biosynthesis